Glycolysis / Gluconeogenesis in Lactiplantibacillus plantarum
Subsystem of Lactobacillus plantarum strain MPL16 (Tjmoutinho/Lactobacillus), a genome-scale metabolic model of Lactiplantibacillus plantarum. It holds 21 reactions and 41 genes.
The model file names no subsystems; reactions are grouped by the subsystem or pathway that their identifiers have in BiGG, VMH, KEGG or MetaCyc, so a group may be only a fragment of its pathway.

- ATP + Oxaloacetate -> ADP + CO2 + Phosphoenolpyruvate in the cytosol. ATP:oxaloacetate carboxy-lyase (transphosphorylating;phosphoenolpyruvate-forming) (EC 4.1.1.49), encoded by 1590_._267_._peg_._2573.
- Oxaloacetate + ITP <-> CO2 + Phosphoenolpyruvate + IDP in the cytosol. ITP:oxaloacetate carboxy-lyase (adding ITP; phosphoenolpyruvate-forming) (EC 4.1.1.32), encoded by 1590_._267_._peg_._2879.
- ATP + Pyruvate <-> ADP + Phosphoenolpyruvate + H+ in the cytosol. ATP:pyruvate 2-O-phosphotransferase (EC 2.7.1.40), encoded by 1590_._267_._peg_._374.
- 2-Phospho-D-glycerate <-> H2O + Phosphoenolpyruvate in the cytosol. 2-phospho-D-glycerate hydro-lyase (phosphoenolpyruvate-forming) (EC 4.2.1.11), encoded by 1590_._267_._peg_._3019 or 1590_._267_._peg_._724 or 1590_._267_._peg_._725.
- H2O + Salicin-6P -> beta-D-Glucose 6-phosphate + Saligenin in the cytosol. Salicin 6-phosphate glucohydrolase (EC 3.2.1.86), encoded by (1590_._267_._peg_._1115 or 1590_._267_._peg_._1275 or 1590_._267_._peg_._1807 or 1590_._267_._peg_._1808 or 1590_._267_._peg_._510 or 1590_._267_._peg_._511 or 1590_._267_._peg_._747) or (1590_._267_._peg_._1115 or 1590_._267_._peg_._1275 or 1590_._267_._peg_._1807 or 1590_._267_._peg_._1808 or 1590_._267_._peg_._510 or 1590_._267_._peg_._511 or 1590_._267_._peg_._747).
- beta-D-Glucose 6-phosphate <-> D-fructose-6-phosphate in the cytosol. beta-D-Glucose 6-phosphate ketol-isomerase (EC 5.3.1.9), encoded by 1590_._267_._peg_._2095.
- ATP + beta-D-Glucose <-> ADP + H+ + beta-D-Glucose 6-phosphate in the cytosol. ATP:beta-D-glucose 6-phosphotransferase (EC 2.7.1.1, 2.7.1.2), encoded by 1590_._267_._peg_._2838.
- D-glucose-6-phosphate <-> beta-D-Glucose 6-phosphate in the cytosol. alpha-D-Glucose 6-phosphate ketol-isomerase (EC 5.1.3.15, 5.3.1.9), encoded by 1590_._267_._peg_._2095.
- NAD + Phosphate + Glyceraldehyde3-phosphate <-> NADH + H+ + 1,3-Bisphospho-D-glycerate in the cytosol. D-Glyceraldehyde-3-phosphate:NAD+ oxidoreductase(phosphorylating) (EC 1.2.1.12, 1.2.1.59), encoded by 1590_._267_._peg_._3016 or 1590_._267_._peg_._440.
- ATP + 3-Phosphoglycerate <-> ADP + 1,3-Bisphospho-D-glycerate in the cytosol. ATP:3-phospho-D-glycerate 1-phosphotransferase (EC 2.7.2.3), encoded by 1590_._267_._peg_._3017.
- Oxaloacetate + GTP -> CO2 + GDP + Phosphoenolpyruvate in the cytosol. GTP:oxaloacetate carboxy-lyase (adding GTP;phosphoenolpyruvate-forming) (EC 4.1.1.32), encoded by 1590_._267_._peg_._2879.
- NAD + L-Lactate <-> NADH + Pyruvate + H+ in the cytosol. (S)-Lactate:NAD+ oxidoreductase (EC 1.1.1.27), encoded by (1590_._267_._peg_._1757 or 1590_._267_._peg_._1972 or 1590_._267_._peg_._3176 or 1590_._267_._peg_._3347 or 1590_._267_._peg_._647) or (1590_._267_._peg_._1757 or 1590_._267_._peg_._1972 or 1590_._267_._peg_._3176 or 1590_._267_._peg_._3347 or 1590_._267_._peg_._647).
- Pyruvate + TPP + H+ -> CO2 + 2-Hydroxyethyl-ThPP in the cytosol. pyruvate:thiamin diphosphate acetaldehydetransferase (decarboxylating) (EC 1.2.4.1, 2.2.1.6, 4.1.1.1), encoded by 1590_._267_._peg_._1188 or (1590_._267_._peg_._1678 and 1590_._267_._peg_._1679).
- Lipoamide + 2-Hydroxyethyl-ThPP <-> TPP + S-Acetyldihydrolipoamide in the cytosol. 2-(alpha-Hydroxyethyl)thiamine diphosphate:lipoamide (EC 1.2.4.1), encoded by 1590_._267_._peg_._1678 and 1590_._267_._peg_._1679.
- Acetyl-CoA + Dihydrolipoamide <-> CoA + S-Acetyldihydrolipoamide in the cytosol. acetyl-CoA:enzyme N6-(dihydrolipoyl)lysine S-acetyltransferase (EC 2.3.1.12), encoded by 1590_._267_._peg_._1680.
- Glyceraldehyde3-phosphate <-> Glycerone-phosphate in the cytosol. D-glyceraldehyde-3-phosphate aldose-ketose-isomerase (EC 5.3.1.1), encoded by 1590_._267_._peg_._3018.
- H2O + Arbutin-6P -> Quinol + beta-D-Glucose 6-phosphate in the cytosol. Arbutin 6-phosphate glucohydrolase (EC 3.2.1.86), encoded by (1590_._267_._peg_._1115 or 1590_._267_._peg_._1275 or 1590_._267_._peg_._1807 or 1590_._267_._peg_._1808 or 1590_._267_._peg_._510 or 1590_._267_._peg_._511 or 1590_._267_._peg_._747) or (1590_._267_._peg_._1115 or 1590_._267_._peg_._1275 or 1590_._267_._peg_._1807 or 1590_._267_._peg_._1808 or 1590_._267_._peg_._510 or 1590_._267_._peg_._511 or 1590_._267_._peg_._747).
- 2-Phospho-D-glycerate <-> 3-Phosphoglycerate in the cytosol. 2-Phospho-D-glycerate 2,3-phosphomutase (EC 5.4.2.1, 5.4.2.11, 5.4.2.12), encoded by 1590_._267_._peg_._1390 or 1590_._267_._peg_._1535.
- NAD + Ethanol <-> NADH + H+ + Acetaldehyde in the cytosol. Ethanol:NAD+ oxidoreductase (EC 1.1.1.1, 1.1.1.71), encoded by (1590_._267_._peg_._2342 or 1590_._267_._peg_._2610 or 1590_._267_._peg_._2927 or 1590_._267_._peg_._3056) or (1590_._267_._peg_._2342 or 1590_._267_._peg_._2610 or 1590_._267_._peg_._2927 or 1590_._267_._peg_._3056).
- Glucose-1-phosphate <-> D-glucose-6-phosphate in the cytosol. alpha-D-Glucose 1-phosphate 1,6-phosphomutase (EC 5.4.2.2, 5.4.2.5), encoded by 1590_._267_._peg_._2993 or (1590_._267_._peg_._1267 or 1590_._267_._peg_._2486).
- D-Glucose <-> beta-D-Glucose in the cytosol. D-glucose 1-epimerase (EC 5.1.3.3), encoded by 1590_._267_._peg_._1711 or 1590_._267_._peg_._2238 or 1590_._267_._peg_._2418 or 1590_._267_._peg_._2421.

Genes: 1590_._267_._peg_._2573, 1590_._267_._peg_._1678, 1590_._267_._peg_._1679, 1590_._267_._peg_._2879, 1590_._267_._peg_._374, 1590_._267_._peg_._1115, 1590_._267_._peg_._1275, 1590_._267_._peg_._1807, 1590_._267_._peg_._1808, 1590_._267_._peg_._510, 1590_._267_._peg_._511, 1590_._267_._peg_._747, 1590_._267_._peg_._3016, 1590_._267_._peg_._440, 1590_._267_._peg_._2095, 1590_._267_._peg_._1757, 1590_._267_._peg_._1972, 1590_._267_._peg_._3176, 1590_._267_._peg_._3347, 1590_._267_._peg_._647, 1590_._267_._peg_._3018, 1590_._267_._peg_._1680, 1590_._267_._peg_._2838, 1590_._267_._peg_._3017, 1590_._267_._peg_._1390, 1590_._267_._peg_._1535, 1590_._267_._peg_._2342, 1590_._267_._peg_._2610, 1590_._267_._peg_._2927, 1590_._267_._peg_._3056, 1590_._267_._peg_._1188, 1590_._267_._peg_._3019, 1590_._267_._peg_._724, 1590_._267_._peg_._725, 1590_._267_._peg_._2993, 1590_._267_._peg_._1267, 1590_._267_._peg_._2486, 1590_._267_._peg_._1711, 1590_._267_._peg_._2238, 1590_._267_._peg_._2418, 1590_._267_._peg_._2421